A KEGG organism pathway
Organism: Microbacterium sp. Clip185 (Prokaryotes > Bacteria > Actinomycetota > Microbacterium)
Projected from a reference pathway through KEGG orthologs, so not all of it need apply to this organism.
Only part of this genome's gene assignments is listed here.

Reaction sequence 1 (genes listed for only part of it)
Step 1: 3-Methyl-2-oxobutanoic acid + Acetyl-CoA => alpha-Isopropylmalate. Reaction R01213.
Step 2: alpha-Isopropylmalate => (2R,3S)-3-Isopropylmalate. alpha-Isopropylmalate <=> 2-Isopropylmaleate + H2O (R03968, EC 4.2.1.33). Catalysed by 3-isopropylmalate/(R)-2-methylmalate dehydratase small subunit: leuD (PQV94_08855). Then: (2R,3S)-3-Isopropylmalate <=> 2-Isopropylmaleate + H2O (R04001, EC 4.2.1.33). Catalysed by 3-isopropylmalate/(R)-2-methylmalate dehydratase small subunit: leuD.
Step 3: (2R,3S)-3-Isopropylmalate => 4-Methyl-2-oxopentanoate. Reaction R04426 then R01652.

Further reactions
* Pyruvate => (S)-2-Acetolactate. (S)-2-Acetolactate + CO2 <=> 2 Pyruvate (R00226, EC 2.2.1.6). Catalysed by acetolactate synthase I/III small subunit: ilvN (PQV94_09125).
* (S)-2-Acetolactate <=> 3-Hydroxy-3-methyl-2-oxobutanoic acid (R05071, EC 1.1.1.86). Catalysed by ketol-acid reductoisomerase: ilvC (PQV94_09120).
* 3-Hydroxy-3-methyl-2-oxobutanoic acid => (R)-2,3-Dihydroxy-3-methylbutanoate. (R)-2,3-Dihydroxy-3-methylbutanoate + NADP+ <=> 3-Hydroxy-3-methyl-2-oxobutanoic acid + NADPH + H+ (R04440, EC 1.1.1.86). Catalysed by ketol-acid reductoisomerase: ilvC.
* 2-Oxobutanoate => (S)-2-Aceto-2-hydroxybutanoate. Pyruvate + 2-Oxobutanoate <=> (S)-2-Aceto-2-hydroxybutanoate + CO2 (R08648, EC 2.2.1.6). Catalysed by acetolactate synthase I/III small subunit: ilvN.
* (S)-2-Aceto-2-hydroxybutanoate <=> (R)-3-Hydroxy-3-methyl-2-oxopentanoate (R05069, EC 1.1.1.86). Catalysed by ketol-acid reductoisomerase: ilvC.
* (R)-3-Hydroxy-3-methyl-2-oxopentanoate => (R)-2,3-Dihydroxy-3-methylpentanoate. (R)-2,3-Dihydroxy-3-methylpentanoate + NADP+ <=> (R)-3-Hydroxy-3-methyl-2-oxopentanoate + NADPH + H+ (R05068, EC 1.1.1.86). Catalysed by ketol-acid reductoisomerase: ilvC.
* N-Acetyl-L-glutamate => N-Acetyl-L-glutamate 5-phosphate. ATP + N-Acetyl-L-glutamate <=> ADP + N-Acetyl-L-glutamate 5-phosphate (R02649, EC 2.7.2.8). Catalysed by acetylglutamate kinase: argB (PQV94_05595).
* N-Acetyl-L-glutamate 5-phosphate => N-Acetyl-L-glutamate 5-semialdehyde. N-Acetyl-L-glutamate 5-semialdehyde + Orthophosphate + NADP+ <=> N-Acetyl-L-glutamate 5-phosphate + NADPH + H+ (R03443, EC 1.2.1.38). Catalysed by N-acetyl-gamma-glutamyl-phosphate reductase: argC (PQV94_05585).
* (R)-2-Methylmalate => 2-Methylmaleate. (R)-2-Methylmalate <=> 2-Methylmaleate + H2O (R03896, EC 4.2.1.35). Catalysed by 3-isopropylmalate/(R)-2-methylmalate dehydratase small subunit: leuD.
* 2-Methylmaleate => D-erythro-3-Methylmalate. 2-Methylmaleate + H2O <=> D-erythro-3-Methylmalate (R03898, EC 4.2.1.35). Catalysed by 3-isopropylmalate/(R)-2-methylmalate dehydratase small subunit: leuD.
* L-Aspartate => 4-Phospho-L-aspartate. ATP + L-Aspartate <=> ADP + 4-Phospho-L-aspartate (R00480, EC 2.7.2.4). Catalysed by aspartate kinase: PQV94_11765.
* 2-Oxoglutarate <=> L-Glutamate. L-Alanine + 2-Oxoglutarate <=> Pyruvate + L-Glutamate (R00258, EC 2.6.1.2). Catalysed by alanine-synthesizing transaminase: PQV94_04455.
* 2-Oxoglutarate => Succinyl-CoA. 2-Oxoglutarate + CoA + NAD+ <=> Succinyl-CoA + CO2 + NADH + H+ (R08549, EC 1.2.1.105). Catalysed by dihydrolipoyl dehydrogenase: lpdA (PQV94_06115), lpdA (PQV94_07160).
* 2-Oxoadipate => Glutaryl-CoA. 2-Oxoadipate + CoA + NAD+ <=> Glutaryl-CoA + CO2 + NADH + H+ (R01933, EC 1.2.1.-). Catalysed by dihydrolipoyl dehydrogenase: lpdA.
* Pyruvate => Acetyl-CoA. Pyruvate + CoA + NAD+ <=> Acetyl-CoA + CO2 + NADH + H+ (R00209, EC 1.2.1.104). Catalysed by pyruvate dehydrogenase E1 component: aceE (PQV94_06990); dihydrolipoyl dehydrogenase: lpdA; pyruvate dehydrogenase E2 component (dihydrolipoyllysine-residue acetyltransferase): sucB (PQV94_07155).
* 3-Methyl-2-oxobutanoic acid => 2-Methylpropanoyl-CoA. 3-Methyl-2-oxobutanoic acid + CoA + NAD+ <=> 2-Methylpropanoyl-CoA + CO2 + NADH + H+ (R01210, EC 1.2.1.25). Catalysed by dihydrolipoyl dehydrogenase: lpdA.
* (S)-3-Methyl-2-oxopentanoic acid => (S)-2-Methylbutanoyl-CoA. (S)-3-Methyl-2-oxopentanoic acid + CoA + NAD+ <=> (S)-2-Methylbutanoyl-CoA + CO2 + NADH + H+ (R03171, EC 1.2.1.25). Catalysed by dihydrolipoyl dehydrogenase: lpdA.
* alpha-Isopropylmalate => (2R,3S)-3-Isopropylmalate. (2R,3S)-3-Isopropylmalate <=> alpha-Isopropylmalate (R10170, EC 4.2.1.33). Catalysed by 3-isopropylmalate/(R)-2-methylmalate dehydratase small subunit: leuD.
* 4-Methyl-2-oxopentanoate => 3-Methylbutanoyl-CoA. 4-Methyl-2-oxopentanoate + CoA + NAD+ <=> 3-Methylbutanoyl-CoA + CO2 + NADH + H+ (R01651, EC 1.2.1.25). Catalysed by dihydrolipoyl dehydrogenase: lpdA.

Name of this pathway: 2-Oxocarboxylic acid metabolism - Microbacterium sp. Clip185
KEGG pathway mcli01210
Class: Pathway map

Modules complete in this genome
* Citrate cycle, second carbon oxidation, 2-oxoglutarate => oxaloacetate (M00011)
* Leucine biosynthesis, 2-oxoisovalerate => 2-oxoisocaproate (M00432)
* Pyruvate oxidation, pyruvate => acetyl-CoA (M00307)
